One subsystem of halo_metacycmodel_60 (Halo-GEM), a genome-scale metabolic model of an organism that the file does not name: 3 reactions and 3 genes.

reaction | equation | compartment | EC | gene rule | PMID
glycine decarboxylase;glycine dehydrogenase | glycine + PROTEIN-LIPOYLLYSINE + H+ <-> AMINOMETHYLDIHYDROLIPOYL-GCVH + CO2 | system | 1.4.4.2 | g3933 | -
aminomethyltransferase | AMINOMETHYLDIHYDROLIPOYL-GCVH + H4PteGlun <-> ammonium + DIHYDROLIPOYL-GCVH + (-)CH2H4folate | system | 2.1.2.10 | g3930 | -
dihydrolipoyl dehydrogenase;lipoamide dehydrogenase;H-Gcv-protein-(dihydrolipoyl)lysine:NAD+ oxidoreductase;dihydrolipoamide dehydrogenase | DIHYDROLIPOYL-GCVH + NAD+ <-> NADH + PROTEIN-LIPOYLLYSINE + H+ | system | 1.8.1.4 | g3033 | 13767908, 13471525, 16746974, 10966480

Subsystem: glycine cleavage